One subsystem of Bacillus_SEED_model (itsamit/GCM), a genome-scale metabolic model of Niallia circulans: 9 reactions and 6 genes.
The model file names no subsystems; reactions are grouped by the subsystem or pathway that their identifiers have in BiGG, VMH, KEGG or MetaCyc, so a group may be only a fragment of its pathway.

reaction | equation | compartment | EC | gene rule | PMID
Acetyl-L,L-diaminopimelate aminotransferase | 2-Oxoglutarate + N-acetyl-LL-2,6-diaminopimelate ⇌ L-Glutamate + L-2-Acetamido-6-oxopimelate | cytosol_0 | 2.6.1.- | fig|6666666.1052199.peg.1510 | -
Acetyl-CoA:L-2,3,4,5-tetrahydrodipicolinate N2-acetyltransferase | H2O + Acetyl-CoA + tetrahydrodipicolinate ⇌ CoA + L-2-Acetamido-6-oxopimelate | cytosol_0 | 2.3.1.89 | fig|6666666.1052199.peg.1493 | -
N6-Acetyl-LL-2,6-diaminoheptanedioate amidohydrolase | H2O + N-acetyl-LL-2,6-diaminopimelate ⇌ Acetate + LL-2,6-Diaminopimelate | cytosol_0 | 3.5.1.47 | fig|6666666.1052199.peg.1492 | -
LL-2,6-Diaminoheptanedioate 2-epimerase | LL-2,6-Diaminopimelate ⇌ meso-2,6-Diaminopimelate | cytosol_0 | 5.1.1.7 | fig|6666666.1052199.peg.392 | -
meso 2 6 diaminoheptanedioate carboxy lyase L lysine forming | H+ + meso-2,6-Diaminopimelate → CO2 + L-Lysine | cytosol_0 | 4.1.1.20 | fig|6666666.1052199.peg.190 | -
UDP N acetylmuramoyl L alanyl D glutamate L meso 2 6 diaminoheptanedioate gamma ligase ADP forming | UDP-N-acetylmuramoyl-L-alanyl-D-glutamate + ATP + meso-2,6-Diaminopimelate → Phosphate + UDP-N-acetylmuramoyl-L-alanyl-D-gamma-glutamyl-meso-2-6-diaminopimelate + ADP + H+ | cytosol_0 | 6.3.2.13 | unknown gene | -
UDP N acetylmuramoyl L alanyl D glutamyl meso 2 6 diaminoheptanedioate D alanyl D alanine ligaseADP forming | ATP + Ala-Ala + UDP-N-acetylmuramoyl-L-alanyl-D-gamma-glutamyl-meso-2-6-diaminopimelate → ADP + Phosphate + H+ + UDP-N-acetylmuramoyl-L-alanyl-D-glutamyl-6-carboxy-L-lysyl-D-alanyl- | cytosol_0 | 6.3.2.10, 6.3.2.15 | fig|6666666.1052199.peg.3957 | -
rxn03012 | L-2-Amino-6-oxopimelate → H2O + H+ + tetrahydrodipicolinate | cytosol_0 | 3.5.99.- | unknown gene | -
2,3,4,5-Tetrahydrodipicolinate:NADP+ oxidoreductase | NADPH + Dihydrodipicolinate + H+ → NADP + tetrahydrodipicolinate | cytosol_0 | 1.3.1.26 | unknown gene | -

Genes: fig|6666666.1052199.peg.1510, fig|6666666.1052199.peg.1493, fig|6666666.1052199.peg.392, fig|6666666.1052199.peg.1492, fig|6666666.1052199.peg.190, fig|6666666.1052199.peg.3957

Subsystem: Lysine biosynthesis